FNED7-bin-6 (celawson87/reverseEcology), a genome-scale metabolic model of an organism or community that the file does not name: subsystems with one or two reactions
The model file names no subsystems; reactions are grouped by the subsystem or pathway that their identifiers have in BiGG, VMH, KEGG or MetaCyc, so a group may be only a fragment of its pathway.

1. UDP apiose apigenin 7 O beta D glucoside 2 O beta D apiofuranosyltransferase, EC 2.4.2.25
   UDP-apiose + Cosmetin ⇌ UDP + Apiin  (cytosol)
   Genes: FNED7-bin-6_CDS_2433
Subsystem: Flavone and flavonol biosynthesis

1. trans-2-Methyl-5-isopropylhexa-2,5-dienal dehydrogenase, EC 1.2.1.-
   H2O + NAD + trans-2-Methyl-5-isopropylhexa-2,5-dienal ⇌ NADH + 2 H+ + trans-2-Methyl-5-isopropylhexa-2,5-dienoic acid  (cytosol)
   Genes: FNED7-bin-6_CDS_2353
2. cis-2-Methyl-5-isopropylhexa-2,5-dienal dehydrogenase, EC 1.2.1.-
   H2O + NAD + cis-2-Methyl-5-isopropylhexa-2,5-dienal ⇌ NADH + 2 H+ + cis-2-Methyl-5-isopropylhexa-2,5-dienoic acid  (cytosol)
   Genes: FNED7-bin-6_CDS_2353
Subsystem: Limonene and pinene degradation

1. ATP:D-fructose-6-phosphate 1-phosphotransferase, EC 2.7.1.11
   ATP + D-fructose-6-phosphate ⇌ ADP + H+ + D-fructose-1,6-bisphosphate  (cytosol)
   Genes: FNED7-bin-6_CDS_1772
2. D fructose 1 6 bisphosphate D glyceraldehyde 3 phosphate lyase glycerone phosphate forming, EC 4.1.2.13
   D-fructose-1,6-bisphosphate ⇌ Glycerone-phosphate + Glyceraldehyde3-phosphate  (cytosol)
   Genes: FNED7-bin-6_CDS_2368
Subsystem: Methane metabolism

1. Guanosine aminohydrolase, EC 3.5.4.15
   H2O + H+ + Guanosine ⇌ NH3 + Xanthosine  (cytosol)
   Genes: FNED7-bin-6_CDS_1708
Subsystem: superpathway of purines degradation in plants

1. Spermidine putrescine 4 aminobutyltransferase propane 1 3 diamine forming, EC 2.5.1.44, 2.5.1.45
   Putrescine + Spermidine ⇌ 1,3-Propanediamine + Homospermidine  (cytosol)
   Genes: FNED7-bin-6_CDS_1917
Subsystem: homospermidine biosynthesis

1. diphosphate_phosphohydrolase, EC 3.6.1.1
   H2O + PPi → 2 Phosphate + H+  (cytosol)
   Genes: FNED7-bin-6_CDS_1425
Subsystem: (aminomethyl)phosphonate degradation

1. Putrescine:putrescine 4-aminobutyltransferase (ammonia-forming), EC 2.5.1.44
   2 Putrescine ⇌ NH3 + Homospermidine  (cytosol)
   Genes: FNED7-bin-6_CDS_1917
Subsystem: Tropane, piperidine and pyridine alkaloid biosynthesis

1. ATP 3 dephospho CoA 5 triphosphoribosyltransferase, EC 2.4.2.52, 2.7.8.25
   ATP + Dephospho-CoA ⇌ Adenine + 2'-(5''-triphosphoribosyl)-3'-dephospho-CoA  (cytosol)
   Genes: FNED7-bin-6_CDS_2337 or FNED7-bin-6_CDS_2503
Subsystem: citrate lyase activation

1. rxn03762, EC 2.5.1.66
   L-Arginine + Glyceraldehyde3-phosphate ⇌ Phosphate + H+ + L-N2-(2-Carboxyethyl)arginine  (cytosol)
   Genes: FNED7-bin-6_CDS_1310
Subsystem: Clavulanic acid biosynthesis

1. ATP:riboflavin 5'-phosphotransferase, EC 2.7.1.26
   ATP + Riboflavin ⇌ ADP + FMN + H+  (cytosol)
   Genes: FNED7-bin-6_CDS_1352 and FNED7-bin-6_CDS_1352
2. ATP:FMN adenylyltransferase, EC 2.7.7.2
   ATP + FMN → PPi + FAD  (cytosol)
   Genes: FNED7-bin-6_CDS_1352 and FNED7-bin-6_CDS_1352
Subsystem: Riboflavin metabolism

1. Sedoheptulose 1,7-bisphosphate D-glyceraldehyde-3-phosphate-lyase, EC 4.1.2.-, 4.1.2.13
   Sedoheptulose 1,7-bisphosphate ⇌ Glycerone-phosphate + D-Erythrose4-phosphate  (cytosol)
   Genes: FNED7-bin-6_CDS_2368
2. D Fructose 6 phosphate D glyceraldehyde 3 phosphate glycolaldehyde transferase, EC 2.2.1.1
   D-fructose-6-phosphate + Glyceraldehyde3-phosphate ⇌ D-Xylulose5-phosphate + D-Erythrose4-phosphate  (cytosol)
   Genes: FNED7-bin-6_CDS_1671 or FNED7-bin-6_CDS_2284 or FNED7-bin-6_CDS_2285
Subsystem: Carbon fixation in photosynthetic organisms

1. L-Arabinonate hydro-lyase, EC 4.2.1.25
   L-Arabinonate → H2O + 2-Dehydro-3-deoxy-L-pentonate  (cytosol)
   Genes: FNED7-bin-6_CDS_2203
2. 2-Dehydro-3-deoxy-L-arabinonate hydro-lyase, EC 4.2.1.141, 4.2.1.43
   2-Dehydro-3-deoxy-L-pentonate → H2O + 2,5-Dioxopentanoate  (cytosol)
   Genes: FNED7-bin-6_CDS_2355
Subsystem: Ascorbate and aldarate metabolism

1. rxn07261, EC 2.7.8.1
   CMP + 2 H+ + Plasmenylethanolamine ⇌ CDPethanolamine + 1-Alkenyl-2-acylglycerol  (cytosol)
   Genes: FNED7-bin-6_CDS_1730
2. CDPethanolamine 1 alkyl 2 acylglycerol ethanolaminephosphotransferase, EC 2.7.8.1
   CDPethanolamine + 1-Alkyl-2-acylglycerol ⇌ CMP + 2 H+ + 1-Alkyl-2-acylglycerophosphoethanolamine  (cytosol)
   Genes: FNED7-bin-6_CDS_1730
Subsystem: Ether lipid metabolism

1. S Adenosyl L methionine 16 methoxy 2 3 dihydro 3 hydroxytabersonine N methyltransferase, EC 2.1.1.99
   S-Adenosyl-L-methionine + 16-Methoxy-2,3-dihydro-3-hydroxytabersonine ⇌ S-Adenosyl-homocysteine + H+ + Deacetoxyvindoline  (cytosol)
   Genes: FNED7-bin-6_CDS_1799
Subsystem: Indole alkaloid biosynthesis

1. L-arginine:taurine amidinotransferase, EC 2.1.4.1
   L-Arginine + Taurine ⇌ Ornithine + Taurocyamine  (cytosol)
   Genes: FNED7-bin-6_CDS_1672
Subsystem: Taurine and hypotaurine metabolism

1. GTP 7,8-8,9-dihydrolase, EC 3.5.4.16
   H2O + GTP → Formate + H+ + 7,8-Dihydroneopterin 3'-triphosphate  (cytosol)
   Genes: FNED7-bin-6_CDS_2123
Subsystem: superpathway of chorismate metabolism

1. rxn03921, EC 1.2.1.-
   H2O + NAD + 1-Hydroxy-2-naphthaldehyde ⇌ NADH + 2 H+ + 1-Hydroxy-2-naphthoate  (cytosol)
   Genes: FNED7-bin-6_CDS_2353
2. 2 formylbenzoate NAD oxidoreductase, EC 1.2.1.78
   H2O + NAD + o-Formylbenzoic acid ⇌ NADH + 2 H+ + Phthalate  (cytosol)
   Genes: FNED7-bin-6_CDS_2353
Subsystem: Polycyclic aromatic hydrocarbon degradation

1. beta-D-Glucosyl-2-coumarinate glucohydrolase, EC 3.2.1.21
   H2O + beta-D-Glucosyl-2-coumarinate ⇌ D-Glucose + 2-Coumarinate  (cytosol)
   Genes: FNED7-bin-6_CDS_2326
Subsystem: Phenylpropanoid biosynthesis

1. trans-3-Chloro-2-propene-1-ol:NAD+ oxidoreductase, EC 1.1.1.1
   NAD + trans-3-Chloro-2-propene-1-ol ⇌ NADH + H+ + 3-Chloroallyl aldehyde  (cytosol)
   Genes: FNED7-bin-6_CDS_1452 or FNED7-bin-6_CDS_2478
2. cis-3-Chloro-2-propene-1-ol:NAD+ oxidoreductase, EC 1.1.1.1
   NAD + cis-3-Chloro-2-propene-1-ol ⇌ NADH + H+ + cis-3-Chloroallyl aldehyde  (cytosol)
   Genes: FNED7-bin-6_CDS_1452 or FNED7-bin-6_CDS_2478
Subsystem: Chloroalkane and chloroalkene degradation

1. protoheme IX farnesyltransferase, EC 2.5.1.-
   H2O + Heme + Farnesyldiphosphate ⇌ PPi + H+ + hemeO  (cytosol)
   Genes: FNED7-bin-6_CDS_2131
2. cobalt precorrin 5A acylhydrolase, EC 3.7.1.12
   H2O + Cobalt-precorrin 5 ⇌ Acetaldehyde + Cobalt-precorrin 5B  (cytosol)
   Genes: FNED7-bin-6_CDS_2333
Subsystem: Porphyrin and chlorophyll metabolism

1. carbonate hydro lyase carbon dioxide forming, EC 4.2.1.1
   H+ + H2CO3 ⇌ H2O + CO2  (cytosol)
   Genes: FNED7-bin-6_CDS_2232
Subsystem: Nitrogen metabolism

1. 1D myo Inositol 3 phosphate phosphohydrolase, EC 3.1.3.25
   H2O + Inositol 3-phosphate → Phosphate + L-Inositol  (cytosol)
   Genes: FNED7-bin-6_CDS_1784
Subsystem: Streptomycin biosynthesis

1. Acetoin racemase, EC 5.1.2.4
   ACTN ⇌ (S)-Acetoin  (cytosol)
   Genes: FNED7-bin-6_CDS_2487
Subsystem: Butanoate metabolism

1. Butanoyl-CoA:(acceptor) 2,3-oxidoreductase, EC 1.3.1.44, 1.3.8.1
   NADH + H+ + Crotonyl-CoA → NAD + Butyryl-CoA  (cytosol)
   Genes: FNED7-bin-6_CDS_1566
2. N2 D 1 carboxylethyl L lysine NADP oxidoreductase L lysine forming, EC 1.5.1.16
   H2O + NADP + Lysopine ⇌ NADPH + Pyruvate + L-Lysine + H+  (cytosol)
   Genes: FNED7-bin-6_CDS_2105
Subsystem: Lysine degradation

1. dimethylallyl-diphosphate:leachianone-G 2''-dimethylallyltransferase, EC 2.5.1.71
   DMAPP + Leachianone G ⇌ PPi + H+ + Sophoraflavanone G  (cytosol)
   Genes: FNED7-bin-6_CDS_1327
2. dimethylallyl-diphosphate:naringenin 8-dimethylallyltransferase, EC 2.5.1.70
   DMAPP + Naringenin ⇌ PPi + H+ + Flavaprenin  (cytosol)
   Genes: FNED7-bin-6_CDS_2090
Subsystem: sophoraflavanone G biosynthesis

1. L phenylalanine carboxy lyase phenylethylamine forming, EC 4.1.1.28, 4.1.1.53
   L-Phenylalanine + H+ → CO2 + Phenethylamine  (cytosol)
   Genes: FNED7-bin-6_CDS_1549
2. L-Phenylalanine:2-oxoglutarate aminotransferase, EC 2.6.1.1, 2.6.1.5, 2.6.1.57
   2-Oxoglutarate + L-Phenylalanine ⇌ L-Glutamate + Phenylpyruvate  (cytosol)
   Genes: FNED7-bin-6_CDS_1713
Subsystem: Phenylalanine metabolism

1. primary_alcohol:NAD+ oxidoreductase, EC 1.1.1.1, 1.1.1.71
   NAD + 1-Alcohol ⇌ NADH + H+ + RCHO  (cytosol)
   Genes: FNED7-bin-6_CDS_2478 or FNED7-bin-6_CDS_1452
Subsystem: Fatty Acid Degradation

1. L cysteinylglycine dipeptidase, EC 3.4.11.1, 3.4.11.2, 3.4.11.23
   H2O + Cys-Gly ⇌ Glycine + L-Cysteine  (cytosol)
   Genes: FNED7-bin-6_CDS_2038 or FNED7-bin-6_CDS_1956 or FNED7-bin-6_CDS_1412
2. 5 oxo L proline amidohydrolase ATP hydrolysing, EC 3.5.2.9
   2 H2O + ATP + 5-Oxoproline → ADP + Phosphate + L-Glutamate + H+  (cytosol)
   Genes: FNED7-bin-6_CDS_1364
Subsystem: Glutathione metabolism

1. L-Idonate:NADP oxidoreductase, EC 1.1.1.128, 1.1.1.264
   NADP + L-Idonate ⇌ NADPH + H+ + 5-Dehydrogluconate  (cytosol)
   Genes: FNED7-bin-6_CDS_2168 or FNED7-bin-6_CDS_2168
2. L-Idonate:NAD oxidoreductase, EC 1.1.1.264, 1.1.1.366
   NAD + L-Idonate ⇌ NADH + H+ + 5-Dehydrogluconate  (cytosol)
   Genes: FNED7-bin-6_CDS_2168 or FNED7-bin-6_CDS_2168
Subsystem: L-idonate degradation

1. rxn11040, EC 1.1.1.343, 1.1.1.44
   NAD + 6-Phospho-D-gluconate ⇌ NADH + CO2 + D-Ribulose5-phosphate  (cytosol)
   Genes: FNED7-bin-6_CDS_1486
Subsystem: heterolactic fermentation

1. F1_ATPase, EC 3.6.3.14, 7.1.2.2
   ADP [cytosol] + Phosphate [cytosol] + 4 H+ [extracellular] ⇌ H2O [cytosol] + ATP [cytosol] + 3 H+ [cytosol]
   Genes: FNED7-bin-6_CDS_1320 and FNED7-bin-6_CDS_1311 and FNED7-bin-6_CDS_1313 and FNED7-bin-6_CDS_1312 and FNED7-bin-6_CDS_1316 and (FNED7-bin-6_CDS_1315 or FNED7-bin-6_CDS_1314)
Subsystem: ATP biosynthesis

1. alanine_racemase, EC 5.1.1.1
   L-Alanine ⇌ D-Alanine  (cytosol)
   Genes: FNED7-bin-6_CDS_2020
Subsystem: D-Alanine metabolism

1. Cyclohexylamine:oxygen oxidoreductase (deaminating), EC 1.4.3.12
   H2O + O2 + Cyclohexanamine ⇌ NH3 + H2O2 + Cyclohexanone  (cytosol)
   Genes: FNED7-bin-6_CDS_2118
Subsystem: Caprolactam degradation

1. CTP:3-deoxy-D-manno-octulosonate cytidylyltransferase, EC 2.7.7.38
   CTP + KDO → PPi + H+ + CMP-KDO  (cytosol)
   Genes: FNED7-bin-6_CDS_1371
Subsystem: Lipopolysaccharide biosynthesis

1. dihydronicotinamide adenine dinucleotide coenzyme Q reductase, EC 1.6.5.2, 1.6.5.3, 1.6.5.9
   NADH + H+ + Ubiquinone-8 → NAD + Ubiquinol-8  (cytosol)
   Genes: FNED7-bin-6_CDS_1596
2. fumarate reductase complex ie FRD involved in anaerobic respiration repressed in aerobic respiration, EC 1.3.5.1, 1.3.99.1
   Succinate + Ubiquinone-8 ⇌ Fumarate + Ubiquinol-8  (cytosol)
   Genes: FNED7-bin-6_CDS_2214 or (FNED7-bin-6_CDS_2213 and FNED7-bin-6_CDS_2214)
Subsystem: aerobic respiration I (cytochrome c)

1. 3-Ketolactose galactohydrolase, EC 3.2.1.23
   H2O + 3-Ketolactose ⇌ beta-D-Glucose + 3-Keto-beta-D-galactose  (cytosol)
   Genes: FNED7-bin-6_CDS_1812
Subsystem: lactose degradation II

1. (Z)-phenylacetaldehyde-oxime hydro-lyase, EC 4.99.1.7
   (Z)-Phenylacetaldehyde oxime ⇌ H2O + Benzyl cyanide  (cytosol)
   Genes: FNED7-bin-6_CDS_2020
Subsystem: Cyanoamino acid metabolism

1. geranylgeranyl diphosphate isopentenyl diphosphate transtransferase, EC 2.5.1.81
   Isopentenyldiphosphate + Geranylgeranyl diphosphate → PPi + H+ + pendp  (cytosol)
   Genes: FNED7-bin-6_CDS_2068
Subsystem: ophiobolin F biosynthesis

1. UDP N acetyl D glucosamine undecaprenyl phosphate N acetyl D glucosamine phosphotransferase, EC 2.7.8.33
   UDP-N-acetylglucosamine + Undecaprenylphosphate ⇌ UMP + Undecaprenyl diphospho N-acetyl-glucosamine  (cytosol)
   Genes: FNED7-bin-6_CDS_2383 or FNED7-bin-6_CDS_1322
Subsystem: enterobacterial common antigen biosynthesis

1. Trichloroethanol:NAD+ oxidoreductase, EC 1.1.1.1
   NADH + H+ + Chloral hydrate ⇌ H2O + NAD + Trichloroethanol  (cytosol)
   Genes: FNED7-bin-6_CDS_1452 or FNED7-bin-6_CDS_2478
Subsystem: Metabolism of xenobiotics by cytochrome P450

1. Retinol:NAD+ oxidoreductase, EC 1.1.1.1, 1.1.1.105
   NAD + Retinol ⇌ NADH + H+ + Retinal  (cytosol)
   Genes: FNED7-bin-6_CDS_2478 or FNED7-bin-6_CDS_1452
Subsystem: Retinol metabolism

1. 2-Isopentenyl-diphosphate:ATP delta2-isopentenyltransferase, EC 2.5.1.-, 2.5.1.112
   ATP + DMAPP ⇌ PPi + H+ + Isopentenyl-ATP  (cytosol)
   Genes: FNED7-bin-6_CDS_2122
2. 2-Isopentenyl-diphosphate:ADP delta2-isopentenyltransferase, EC 2.5.1.-, 2.5.1.112
   ADP + DMAPP ⇌ PPi + H+ + Isopentenyl-ADP  (cytosol)
   Genes: FNED7-bin-6_CDS_2122
Subsystem: Zeatin biosynthesis

1. rxn04658, EC 1.2.1.-
   NADPH + H+ + N2-Acetyl-L-aminoadipyl-delta-phosphate → NADP + Phosphate + N2-Acetyl-L-aminoadipate semialdehyde  (cytosol)
   Genes: FNED7-bin-6_CDS_2353
Subsystem: L-lysine biosynthesis V

1. 2E 6E farnesyl diphosphate lyase 3E 6E alpha farnesene forming, EC 4.2.3.46
   Farnesyldiphosphate ⇌ PPi + H+ + alpha-Farnesene  (cytosol)
   Genes: FNED7-bin-6_CDS_2509
Subsystem: Sesquiterpenoid and triterpenoid biosynthesis

1. Succinate:(acceptor) oxidoreductase, EC 1.3.99.1
   Fumarate + FADH2 → FAD + Succinate + H+  (cytosol)
   Genes: FNED7-bin-6_CDS_2214 and FNED7-bin-6_CDS_2213
Subsystem: Carbon fixation pathways in prokaryotes

1. biuret amidohydrolase, EC 3.5.1.84
   H2O + Biuret ⇌ NH3 + Allophanate  (cytosol)
   Genes: FNED7-bin-6_CDS_2490
Subsystem: Atrazine degradation

1. 2 Oxoglutarate dehydrogenase complex, EC 1.2.1.M9, 1.2.4.2, 1.8.1.4
   NAD + CoA + 2-Oxoglutarate ⇌ NADH + CO2 + Succinyl-CoA  (cytosol)
   Genes: FNED7-bin-6_CDS_1473
Subsystem: superpathway of cytosolic glycolysis (plants), pyruvate dehydrogenase and TCA cycle

1. 5 fluorouridine monophosphate diphosphate phospho alpha D ribosyl transferase, EC 2.4.2.10
   PRPP + 5-FU ⇌ PPi + 5-Fluorouridine monophosphate  (cytosol)
   Genes: FNED7-bin-6_CDS_2377
2. 5'-deoxy-5-fluorocytidine aminohydrolase, EC 3.5.4.5
   H2O + H+ + 5'-Deoxy-5-fluorocytidine ⇌ NH3 + Doxifluridine  (cytosol)
   Genes: FNED7-bin-6_CDS_1992
Subsystem: Drug metabolism - other enzymes

1. 4-Nitrophenyl phosphate phosphohydrolase, EC 3.1.3.1, 3.1.3.2, 3.1.3.41
   H2O + 4-Nitrophenyl phosphate → Phosphate + PNP  (cytosol)
   Genes: FNED7-bin-6_CDS_1525
Subsystem: Aminobenzoate degradation

1. S dihydroorotate quinone oxidoreductase, EC 1.3.3.1, 1.3.5.2
   S-Dihydroorotate + Ubiquinone-8 → Orotate + Ubiquinol-8  (cytosol)
   Genes: FNED7-bin-6_CDS_2497 and FNED7-bin-6_CDS_2498
Subsystem: superpathway of histidine, purine, and pyrimidine biosynthesis

1. ATP:Sedoheptulose 7-phosphate 1-phosphotransferase, EC 2.7.1.11
   ATP + Sedoheptulose7-phosphate ⇌ ADP + H+ + Sedoheptulose 1,7-bisphosphate  (cytosol)
   Genes: FNED7-bin-6_CDS_1772
Subsystem: sedoheptulose bisphosphate bypass

1. D Galactosyl N acetyl D galactosaminyl N acetylneuraminyl D galactosyl D glucosylceramide galactohydrolase, EC 3.2.1.23
   H2O + GM1 ⇌ Galactose + GM2  (cytosol)
   Genes: FNED7-bin-6_CDS_1812
Subsystem: Glycosphingolipid biosynthesis - ganglio series

1. D glucose 6 phosphate NADP 1 oxidoreductase, EC 1.1.1.363, 1.1.1.49
   NADP + D-glucose-6-phosphate ⇌ NADPH + H+ + 6-phospho-D-glucono-1-5-lactone  (cytosol)
   Genes: FNED7-bin-6_CDS_1485
Subsystem: pentose phosphate pathway (oxidative branch) I

1. S adenosyl L methionine S adenosyl L methionine 3 amino 3 carboxypropyltransferase, EC 2.5.1.43
   3 S-Adenosyl-L-methionine ⇌ 4 H+ + 3 5-Methylthioadenosine + Nicotianamine  (cytosol)
   Genes: FNED7-bin-6_CDS_2160
Subsystem: 2'-deoxymugineic acid phytosiderophore biosynthesis